Fatty acid biosynthesis in an organism or community that the file does not name
Subsystem of Cellulomonas_0 (cgj-tang/MAMBO_MCMC_run), a genome-scale metabolic model of an organism or community that the file does not name. It holds 32 reactions and 14 genes.
The model file names no subsystems; reactions are grouped by the subsystem or pathway that their identifiers have in BiGG, VMH, KEGG or MetaCyc, so a group may be only a fragment of its pathway.

- NADH + H+ + (2E)-Hexadecenoyl-[acp] -> NAD + hexadecanoyl-acp in the cytosol_0. Hexadecanoyl-[acyl-carrier protein]:malonyl-CoA (EC 1.3.1.9, 2.3.1.86), encoded by (kb|g.1537.peg.2239) or (kb|g.1537.peg.618).
- CoA + hexadecanoyl-acp <-> Palmitoyl-CoA + ACP in the cytosol_0. hexadecanoyl-ACP:[acyl-carrier-protein] transferase, encoded by kb|g.1537.peg.586.
- Malonyl-CoA + ACP <-> CoA + Malonyl-acyl-carrierprotein- in the cytosol_0. malonyl-ACP:[acyl-carrier-protein] transferase (EC 2.3.1.39, 2.3.1.85, 2.3.1.86), encoded by kb|g.1537.peg.586.
- H+ + Butyryl-ACP + Malonyl-acyl-carrierprotein- -> CO2 + 3-Oxohexanoyl-[acp] + ACP in the cytosol_0. butyryl-[acyl-carrier protein]:malonyl-[acyl-carrier-protein] (EC 2.3.1.179, 2.3.1.180, 2.3.1.41), encoded by unknown gene and (kb|g.1537.peg.566).
- NADP + D-3-Hydroxyhexanoyl-[acp] <-> NADPH + H+ + 3-Oxohexanoyl-[acp] in the cytosol_0. (3R)-3-Hydroxyhexanoyl-[acyl-carrier-protein]:NADP+ oxidoreductase (EC 1.1.1.100, 2.3.1.85, 2.3.1.86), encoded by (kb|g.1537.peg.139) or (kb|g.1537.peg.510) or (kb|g.1537.peg.1130) or (kb|g.1537.peg.1725) or (kb|g.1537.peg.1449).
- Acetyl-CoA + ACP <-> CoA + Acetyl-ACP in the cytosol_0. acetyl-CoA:[acyl-carrier-protein] S-acetyltransferase (EC 2.3.1.179, 2.3.1.180, 2.3.1.38), encoded by unknown gene and (kb|g.1537.peg.566).
- H+ + Malonyl-acyl-carrierprotein- + Acetyl-ACP -> CO2 + Acetoacetyl-ACP + ACP in the cytosol_0. Acyl-[acyl-carrier-protein]:malonyl-[acyl-carrier-protein] (EC 2.3.1.179, 2.3.1.180, 2.3.1.41), encoded by unknown gene and (kb|g.1537.peg.566).
- NADP + (R)-3-Hydroxybutanoyl-[acyl-carrier protein] <-> NADPH + H+ + Acetoacetyl-ACP in the cytosol_0. (3R)-3-Hydroxybutanoyl-[acyl-carrier protein]:NADP+ oxidoreductase (EC 1.1.1.100, 2.3.1.85, 2.3.1.86), encoded by (kb|g.1537.peg.139) or (kb|g.1537.peg.510) or (kb|g.1537.peg.1130) or (kb|g.1537.peg.1725) or (kb|g.1537.peg.1449).
- H+ + Hexanoyl-ACP + Malonyl-acyl-carrierprotein- -> CO2 + 3-oxooctanoyl-acp + ACP in the cytosol_0. hexanoyl-[acyl-carrier protein]:malonyl-[acyl-carrier-protein] (EC 2.3.1.179, 2.3.1.180, 2.3.1.41), encoded by unknown gene and (kb|g.1537.peg.566).
- NADP + (R)-3-Hydroxyoctanoyl-[acyl-carrier protein] <-> NADPH + H+ + 3-oxooctanoyl-acp in the cytosol_0. (3R)-3-Hydroxyoctanoyl-[acyl-carrier-protein]:NADP+ oxidoreductase (EC 1.1.1.100, 2.3.1.85, 2.3.1.86), encoded by (kb|g.1537.peg.139) or (kb|g.1537.peg.510) or (kb|g.1537.peg.1130) or (kb|g.1537.peg.1725) or (kb|g.1537.peg.1449).
- H+ + Dodecanoyl-ACP + Malonyl-acyl-carrierprotein- -> CO2 + 3-oxotetradecanoyl-acp + ACP in the cytosol_0. dodecanoyl-[acyl-carrier-protein]:malonyl-[acyl-carrier-protein] (EC 2.3.1.179, 2.3.1.180, 2.3.1.41), encoded by unknown gene and (kb|g.1537.peg.566).
- NADP + HMA <-> NADPH + H+ + 3-oxotetradecanoyl-acp in the cytosol_0. (3R)-3-Hydroxytetradecanoyl-[acyl-carrier-protein]:NADP+ (EC 1.1.1.100, 2.3.1.85, 2.3.1.86), encoded by (kb|g.1537.peg.139) or (kb|g.1537.peg.510) or (kb|g.1537.peg.1130) or (kb|g.1537.peg.1725) or (kb|g.1537.peg.1449).
- H+ + Decanoyl-ACP + Malonyl-acyl-carrierprotein- -> CO2 + 3-oxododecanoyl-acp + ACP in the cytosol_0. Decanoyl-[acyl-carrier protein]:malonyl-[acyl-carrier-protein] (EC 2.3.1.179, 2.3.1.180, 2.3.1.41), encoded by unknown gene and (kb|g.1537.peg.566).
- NADP + D-3-Hydroxydodecanoyl-[acp] <-> NADPH + H+ + 3-oxododecanoyl-acp in the cytosol_0. (3R)-3-Hydroxydodecanoyl-[acyl-carrier-protein]:NADP+ oxidoreductase (EC 1.1.1.100, 2.3.1.85, 2.3.1.86), encoded by (kb|g.1537.peg.139) or (kb|g.1537.peg.510) or (kb|g.1537.peg.1130) or (kb|g.1537.peg.1725) or (kb|g.1537.peg.1449).
- H+ + Myristoyl-ACP + Malonyl-acyl-carrierprotein- -> CO2 + 3-oxohexadecanoyl-acp + ACP in the cytosol_0. Tetradecanoyl-[acyl-carrier protein]:malonyl-[acyl-carrier-protein] (EC 2.3.1.179, 2.3.1.180, 2.3.1.41), encoded by unknown gene and (kb|g.1537.peg.566).
- NADP + R-3-hydroxypalmitoyl-acyl-carrierprotein- <-> NADPH + H+ + 3-oxohexadecanoyl-acp in the cytosol_0. (3R)-3-Hydroxypalmitoyl-[acyl-carrier-protein]:NADP+ oxidoreductase (EC 1.1.1.100, 2.3.1.85, 2.3.1.86), encoded by (kb|g.1537.peg.139) or (kb|g.1537.peg.510) or (kb|g.1537.peg.1130) or (kb|g.1537.peg.1725) or (kb|g.1537.peg.1449).
- H+ + Octanoyl-ACP + Malonyl-acyl-carrierprotein- -> CO2 + 3-oxodecanoyl-acp + ACP in the cytosol_0. Octanoyl-[acyl-carrier protein]:malonyl-[acyl-carrier-protein] (EC 2.3.1.179, 2.3.1.180, 2.3.1.41), encoded by unknown gene and (kb|g.1537.peg.566).
- NADP + (R)-3-Hydroxydecanoyl-[acyl-carrier protein] <-> NADPH + H+ + 3-oxodecanoyl-acp in the cytosol_0. (3R)-3-Hydroxydecanoyl-[acyl-carrier-protein]:NADP+ oxidoreductase (EC 1.1.1.100, 2.3.1.85, 2.3.1.86), encoded by (kb|g.1537.peg.139) or (kb|g.1537.peg.510) or (kb|g.1537.peg.1130) or (kb|g.1537.peg.1725) or (kb|g.1537.peg.1449).
- NADPH + H+ + (2E)-Hexadecenoyl-[acp] -> NADP + hexadecanoyl-acp in the cytosol_0. Hexadecanoyl-[acyl-carrier protein:malonyl-CoA (EC 1.3.1.10, 2.3.1.85), encoded by kb|g.1537.peg.2404.
- NADH + H+ + (2E)-Dodecenoyl-[acp] -> NAD + Dodecanoyl-ACP in the cytosol_0. Dodecanoyl-[acyl-carrier protein]:malonyl-CoA (EC 1.3.1.9, 2.3.1.86), encoded by (kb|g.1537.peg.2239) or (kb|g.1537.peg.618).
- NADH + H+ + But-2-enoyl-[acyl-carrier protein] -> NAD + Butyryl-ACP in the cytosol_0. Butyryl-[acyl-carrier protein]:malonyl-CoA (EC 1.3.1.9, 2.3.1.86), encoded by (kb|g.1537.peg.2239) or (kb|g.1537.peg.618).
- NADPH + H+ + (2E)-Decenoyl-[acp] -> NADP + Decanoyl-ACP in the cytosol_0. Decanoyl-[acyl-carrier protein]:malonyl-CoA (EC 1.3.1.10, 2.3.1.85), encoded by kb|g.1537.peg.2404.
- NADPH + H+ + (2E)-Tetradecenoyl-[acp] -> NADP + Myristoyl-ACP in the cytosol_0. Tetradecanoyl-[acyl-carrier protein]:malonyl-CoA (EC 1.3.1.10, 2.3.1.85), encoded by kb|g.1537.peg.2404.
- NADPH + H+ + (2E)-Dodecenoyl-[acp] -> NADP + Dodecanoyl-ACP in the cytosol_0. Dodecanoyl-[acyl-carrier protein]: malonyl-CoA (EC 1.3.1.10, 1.3.1.39, 2.3.1.85), encoded by kb|g.1537.peg.2404.
- NADH + H+ + (2E)-Octenoyl-[acp] -> NAD + Octanoyl-ACP in the cytosol_0. Octanoyl-[acyl-carrier protein]:malonyl-CoA (EC 1.3.1.9, 2.3.1.86), encoded by (kb|g.1537.peg.2239) or (kb|g.1537.peg.618).
- NADPH + H+ + (2E)-Hexenoyl-[acp] -> NADP + Hexanoyl-ACP in the cytosol_0. Hexanoyl-[acyl-carrier protein]:oxoacyl- and enoyl-reducing and (EC 1.3.1.10, 1.3.1.39, 2.3.1.85), encoded by kb|g.1537.peg.2404.
- NADH + H+ + (2E)-Tetradecenoyl-[acp] -> NAD + Myristoyl-ACP in the cytosol_0. Tetradecanoyl-[acyl-carrier protein]:malonyl-CoA (EC 1.3.1.9, 2.3.1.86), encoded by (kb|g.1537.peg.2239) or (kb|g.1537.peg.618).
- NADH + H+ + (2E)-Hexenoyl-[acp] -> NAD + Hexanoyl-ACP in the cytosol_0. Hexanoyl-[acyl-carrier protein]:malonyl-CoA (EC 1.3.1.9, 2.3.1.86), encoded by (kb|g.1537.peg.2239) or (kb|g.1537.peg.618).
- NADPH + H+ + (2E)-Octenoyl-[acp] -> NADP + Octanoyl-ACP in the cytosol_0. Octanoyl-[acyl-carrier protein]:malonyl-CoA (EC 1.3.1.10, 1.3.1.39, 2.3.1.85), encoded by kb|g.1537.peg.2404.
- ATP + CoA + H+ + Palmitate -> PPi + AMP + Palmitoyl-CoA in the cytosol_0. Palmitate:CoA ligase (AMP-forming) (EC 6.2.1.3), encoded by (kb|g.1537.peg.3629) or (kb|g.1537.peg.3214) or (kb|g.1537.peg.2854) or (kb|g.1537.peg.350).
- NADH + H+ + (2E)-Decenoyl-[acp] -> NAD + Decanoyl-ACP in the cytosol_0. Decanoyl-[acyl-carrier protein]:malonyl-CoA (EC 1.3.1.9, 2.3.1.86), encoded by (kb|g.1537.peg.2239) or (kb|g.1537.peg.618).
- NADPH + H+ + But-2-enoyl-[acyl-carrier protein] -> NADP + Butyryl-ACP in the cytosol_0. Butyryl-[acyl-carrier protein]:malonyl-CoA (EC 1.3.1.10), encoded by kb|g.1537.peg.2404.

Genes: kb|g.1537.peg.2239, kb|g.1537.peg.618, kb|g.1537.peg.139, kb|g.1537.peg.510, kb|g.1537.peg.1130, kb|g.1537.peg.1725, kb|g.1537.peg.1449, kb|g.1537.peg.566, kb|g.1537.peg.2404, kb|g.1537.peg.586, kb|g.1537.peg.3629, kb|g.1537.peg.3214, kb|g.1537.peg.2854, kb|g.1537.peg.350